One subsystem of B22L (wtscott31/megasphaera-mjr8396c-gem), a genome-scale metabolic model of an organism or community that the file does not name: 3 reactions and 4 genes.

1. O-acetyl-L-homoserine:methanethiol 3-amino-3-carboxypropyltransferase, EC 2.5.1.49
   MTTL + O-Acetyl-L-homoserine => H+ + L-Methionine + Acetate  (cytosol)
   Genes: NZ_CP007443_1_429 or NZ_CP007443_1_508 or NZ_CP007443_1_619

2. O-acetyl-L-homoserine:hydrogen sulfide S-(3-amino-3-carboxypropyl)transferase, EC 2.5.1.49
   O-Acetyl-L-homoserine + H2S => Acetate + Homocysteine  (cytosol)
   Genes: NZ_CP007443_1_429 or NZ_CP007443_1_508 or NZ_CP007443_1_619

3. O3-acetyl-L-serine:thiosulfate 2-amino-2-carboxyethyltransferase (reducing, L-cysteine-forming), EC 2.5.1.49
   O-Acetyl-L-serine + H2S2O3 + trdrd => H+ + Acetate + L-Cysteine + Sulfite + trdox  (cytosol)
   Genes: NZ_CP007443_1_429 or NZ_CP007443_1_507 or NZ_CP007443_1_508 or NZ_CP007443_1_619

Genes: NZ_CP007443_1_429, NZ_CP007443_1_508, NZ_CP007443_1_619, NZ_CP007443_1_507

Subsystem: S-methyl-5-thio-alpha-D-ribose 1-phosphate degradation II